Path2Models BMID000000140962: Monoterpenoid biosynthesis
Organism: Geobacter uraniireducens (strain Rf4)
2 reactions.
The model assigns no subsystems; reactions are grouped by the KEGG pathway of their KEGG reaction, so a group may be only a fragment of its pathway. Arrows are two-way because the pipeline did not curate directions.

1. geranyl-diphosphate diphosphate-lyase [(3S)-linalool-forming] (MNXR57240_i), EC 4.2.3.-, 4.2.3.25
   Geranyl diphosphate + H2O <=> diphosphate(3-) + (S)-linalool  (intracellular)

2. geranyl-diphosphate diphosphate-lyase [(3R)-linalool-forming] (MNXR57241_i), EC 4.2.3.26
   Geranyl diphosphate + H2O <=> diphosphate(3-) + (R)-linalool  (intracellular)